mixed acid fermentation in an organism or community that the file does not name
Subsystem of output_orthofinder_from_CFT073 (PaulineGHG/aucomana), a genome-scale metabolic model of an organism or community that the file does not name. It holds 15 reactions and 34 genes.

1. Acetate kinase
   ATP + acetate <-> ADP + acetyl phosphate  (cytosol)
   Genes: (EC042_3407) or (EC042_2537)

2. Phosphate acetyltransferase
   phosphate + acetyl-CoA <-> acetyl phosphate + CoA  (cytosol)
   Genes: EC042_2538

3. Alcohol dehydrogenase, propanol-preferring
   ethanol + NAD+ <-> acetaldehyde + NADH + H+  (cytosol)
   Genes: (EC042_0393) or (EC042_3900) or (EC042_1611)

4. D-lactate dehydrogenase
   (R)-lactate + NAD+ <-> pyruvate + NADH + H+  (cytosol)
   Genes: (EC042_1527) or (EC042_2366)

5. Putative conserved protein
   formate + acetyl-CoA <-> pyruvate + CoA  (cytosol)
   Genes: (EC042_4326) or (EC042_4326) or (EC042_0912)

6. Formate hydrogenlyase
   H+ + formate -> CO2 + H2  (cytosol)
   Genes: (EC042_2917) or (EC042_2918) or (EC042_2916) or (EC042_2913 and EC042_2690) or (EC042_2914) or (EC042_2688 and EC042_2915)

7. Fumarate hydratase class II
   (S)-malate <-> H2O + fumarate  (cytosol)
   Genes: (EC042_1780) or (EC042_4487) or (EC042_1779)

8. Fumarate reductase 13 kDa hydrophobic protein
   a menaquinol + fumarate <-> a menaquinone + succinate  (cytosol)
   Genes: (EC042_4627) or (EC042_4629) or (EC042_4630) or (EC042_4628)

9. NAD-dependent malic enzyme
   (S)-malate + NAD+ <-> oxaloacetate + NADH + H+  (cytosol)
   Genes: (EC042_3521) or (EC042_1612)

10. Citrate synthase
   acetyl-CoA + H2O + oxaloacetate -> citrate + CoA + H+  (cytosol)
   Genes: EC042_0737

11. Aconitate hydratase 2
   citrate <-> cis-aconitate + H2O  (cytosol)
   Genes: (EC042_1401) or (EC042_0117)

12. cis-aconitate hydratase
   cis-aconitate + H2O <-> D-threo-isocitrate  (cytosol)
   Genes: (EC042_1401) or (EC042_0117)

13. Isocitrate dehydrogenase (NADP)
   D-threo-isocitrate + NADP+ <-> 2-oxoglutarate + CO2 + NADPH  (cytosol)
   Genes: EC042_1207

14. Phosphoenolpyruvate carboxylase
   phosphoenolpyruvate + hydrogencarbonate -> phosphate + oxaloacetate  (cytosol)
   Genes: EC042_4331

15. Pyruvate kinase I
   H+ + phosphoenolpyruvate + ADP -> pyruvate + ATP  (cytosol)
   Genes: (EC042_1843) or (EC042_2021)